Pathway: Metabolic pathways - Aquidulcibacter paucihalophilus (part 2 of 6)
KEGG pathway apah01100
Organism: Aquidulcibacter paucihalophilus (Prokaryotes > Bacteria > Alphaproteobacteria > Aquidulcibacter)
Projected from a reference pathway through KEGG orthologs, so not all of it need apply to this organism.

Leucine degradation, leucine => acetoacetate + acetyl-CoA (module M00036, complete in this genome)
Step 2: 4-Methyl-2-oxopentanoate + Enzyme N6-(lipoyl)lysine => [Dihydrolipoyllysine-residue (2-methylpropanoyl)transferase] S-(3-methylbutanoyl)dihydrolipoyllysine. 4-Methyl-2-oxopentanoate + Thiamin diphosphate <=> 3-Methyl-1-hydroxybutyl-ThPP + CO2 (R07601, EC 1.2.4.4). Catalysed by 2-oxoisovalerate dehydrogenase E1 component subunit alpha: KB221_03010; 2-oxoisovalerate dehydrogenase E1 component subunit beta: KB221_03015. Then: 3-Methyl-1-hydroxybutyl-ThPP + Enzyme N6-(lipoyl)lysine <=> [Dihydrolipoyllysine-residue (2-methylpropanoyl)transferase] S-(3-methylbutanoyl)dihydrolipoyllysine + Thiamin diphosphate (R07602, EC 1.2.4.4). Catalysed by 2-oxoisovalerate dehydrogenase E1 component subunit alpha: KB221_03010; 2-oxoisovalerate dehydrogenase E1 component subunit beta: KB221_03015.
Step 3: [Dihydrolipoyllysine-residue (2-methylpropanoyl)transferase] S-(3-methylbutanoyl)dihydrolipoyllysine <=> 3-Methylbutanoyl-CoA + Enzyme N6-(dihydrolipoyl)lysine. 3-Methylbutanoyl-CoA + Enzyme N6-(dihydrolipoyl)lysine <=> CoA + [Dihydrolipoyllysine-residue (2-methylpropanoyl)transferase] S-(3-methylbutanoyl)dihydrolipoyllysine (R04097, EC 2.3.1.168). Catalysed by 2-oxoisovalerate dehydrogenase E2 component (dihydrolipoyl transacylase): KB221_03020.
Step 4: Enzyme N6-(dihydrolipoyl)lysine <=> Enzyme N6-(lipoyl)lysine. Reaction R07618 (lpdA), as in step 6 of module M00009.
Step 5: From the product of step 3: 3-Methylbutanoyl-CoA <=> 3-Methylcrotonyl-CoA. 3-Methylbutanoyl-CoA + FAD <=> 3-Methylcrotonyl-CoA + FADH2 (R04095, EC 1.3.8.4, 1.3.8.7). Catalysed by acyl-CoA dehydrogenase: KB221_06465; isovaleryl-CoA dehydrogenase: KB221_11295.
Step 6: 3-Methylcrotonyl-CoA <=> 3-Methylglutaconyl-CoA. ATP + 3-Methylcrotonyl-CoA + HCO3- <=> ADP + Orthophosphate + 3-Methylglutaconyl-CoA (R04138, EC 6.4.1.4). Catalysed by 3-methylcrotonyl-CoA carboxylase alpha subunit: KB221_11135; 3-methylcrotonyl-CoA carboxylase beta subunit: KB221_11115.
Step 7: 3-Methylglutaconyl-CoA <=> (S)-3-Hydroxy-3-methylglutaryl-CoA. (S)-3-Hydroxy-3-methylglutaryl-CoA <=> 3-Methylglutaconyl-CoA + H2O (R02085, EC 4.2.1.18). Catalysed by methylglutaconyl-CoA hydratase: KB221_11130.
Step 8: (S)-3-Hydroxy-3-methylglutaryl-CoA <=> Acetoacetate. (S)-3-Hydroxy-3-methylglutaryl-CoA <=> Acetyl-CoA + Acetoacetate (R01360, EC 4.1.3.4). Catalysed by hydroxymethylglutaryl-CoA lyase: KB221_03070.

Gluconeogenesis, oxaloacetate => fructose-6P (module M00003, complete in this genome)
Step 1: Oxaloacetate <=> Phosphoenolpyruvate. GTP + Oxaloacetate <=> GDP + Phosphoenolpyruvate + CO2 (R00431, EC 4.1.1.32). Catalysed by phosphoenolpyruvate carboxykinase (GTP): KB221_10760. Alternatively: ITP + Oxaloacetate <=> IDP + Phosphoenolpyruvate + CO2 (R00726, EC 4.1.1.32). Catalysed by phosphoenolpyruvate carboxykinase (GTP): KB221_10760.
Step 2: Phosphoenolpyruvate <=> 2-Phospho-D-glycerate. 2-Phospho-D-glycerate <=> Phosphoenolpyruvate + H2O (R00658, EC 4.2.1.11). Catalysed by enolase 1/2/3: eno (KB221_09460).
Step 3: 2-Phospho-D-glycerate <=> 3-Phospho-D-glycerate (R01518, EC 5.4.2.11). Catalysed by 2,3-bisphosphoglycerate-dependent phosphoglycerate mutase: gpmA (KB221_02715).
Step 4: 3-Phospho-D-glycerate <=> 3-Phospho-D-glyceroyl phosphate. ATP + 3-Phospho-D-glycerate <=> ADP + 3-Phospho-D-glyceroyl phosphate (R01512, EC 2.7.2.3). Catalysed by phosphoglycerate kinase: KB221_04670.
Step 5: 3-Phospho-D-glyceroyl phosphate <=> D-Glyceraldehyde 3-phosphate. D-Glyceraldehyde 3-phosphate + Orthophosphate + NAD+ <=> 3-Phospho-D-glyceroyl phosphate + NADH + H+ (R01061, EC 1.2.1.12). Catalysed by glyceraldehyde 3-phosphate dehydrogenase (phosphorylating): gap (KB221_04675).
Step 6: D-Glyceraldehyde 3-phosphate <=> Glycerone phosphate (R01015, EC 5.3.1.1). Catalysed by triosephosphate isomerase (TIM): tpiA (KB221_06980).
Step 7: Glycerone phosphate + D-Glyceraldehyde 3-phosphate <=> D-Fructose 1,6-bisphosphate. D-Fructose 1,6-bisphosphate <=> Glycerone phosphate + D-Glyceraldehyde 3-phosphate (R01068, EC 4.1.2.13). Catalysed by fructose-bisphosphate aldolase, class II: fba (KB221_04665).
Step 8: D-Fructose 1,6-bisphosphate <=> D-Fructose 6-phosphate. D-Fructose 1,6-bisphosphate + H2O <=> D-Fructose 6-phosphate + Orthophosphate (R00762, EC 3.1.3.11). Catalysed by fructose-1,6-bisphosphatase II / sedoheptulose-1,7-bisphosphatase: glpX (KB221_10090).

Deoxyribonucleotide biosynthesis, ADP/GDP/CDP/UDP => dATP/dGTP/dCTP/dUTP (module M00053, complete in this genome)
Step 1: ADP <=> dADP. dADP + Thioredoxin disulfide + H2O <=> Thioredoxin + ADP (R02017, EC 1.17.4.1). Catalysed by ribonucleoside-diphosphate reductase alpha chain: KB221_02890, KB221_09095; ribonucleoside-diphosphate reductase beta chain: KB221_02920.
Step 2: dADP <=> dATP. ATP + dADP <=> ADP + dATP (R01137, EC 2.7.4.6). Catalysed by nucleoside-diphosphate kinase: ndk (KB221_09780).
Step 3: New starting compound: GDP <=> dGDP. dGDP + Thioredoxin disulfide + H2O <=> GDP + Thioredoxin (R02019, EC 1.17.4.1). Catalysed by ribonucleoside-diphosphate reductase alpha chain: KB221_02890, KB221_09095; ribonucleoside-diphosphate reductase beta chain: KB221_02920.
Step 4: dGDP <=> dGTP. ATP + dGDP <=> ADP + dGTP (R01857, EC 2.7.4.6). Catalysed by nucleoside-diphosphate kinase: ndk.
Step 5: New starting compound: CDP <=> dCDP. dCDP + Thioredoxin disulfide + H2O <=> Thioredoxin + CDP (R02024, EC 1.17.4.1). Catalysed by ribonucleoside-diphosphate reductase alpha chain: KB221_02890, KB221_09095; ribonucleoside-diphosphate reductase beta chain: KB221_02920.
Step 6: dCDP <=> dCTP. ATP + dCDP <=> ADP + dCTP (R02326, EC 2.7.4.6). Catalysed by nucleoside-diphosphate kinase: ndk.
Step 7: New starting compound: UDP <=> dUDP. dUDP + Thioredoxin disulfide + H2O <=> Thioredoxin + UDP (R02018, EC 1.17.4.1). Catalysed by ribonucleoside-diphosphate reductase alpha chain: KB221_02890, KB221_09095; ribonucleoside-diphosphate reductase beta chain: KB221_02920.
Step 8: dUDP <=> dUTP. ATP + dUDP <=> ADP + dUTP (R02331, EC 2.7.4.6). Catalysed by nucleoside-diphosphate kinase: ndk.

Methionine biosynthesis, aspartate => homoserine => methionine (module M00017, complete in this genome)
Step 1: L-Aspartate <=> 4-Phospho-L-aspartate. Reaction R00480 (KB221_02345), as in step 1 of module M00016.
Step 2: 4-Phospho-L-aspartate <=> L-Aspartate 4-semialdehyde. Reaction R02291 (KB221_00685), as in step 2 of module M00016.
Step 3: L-Aspartate 4-semialdehyde <=> L-Homoserine. L-Homoserine + NAD+ <=> L-Aspartate 4-semialdehyde + NADH + H+ (R01773, EC 1.1.1.3). Catalysed by homoserine dehydrogenase: KB221_03645. Alternatively: L-Homoserine + NADP+ <=> L-Aspartate 4-semialdehyde + NADPH + H+ (R01775, EC 1.1.1.3). Catalysed by homoserine dehydrogenase: KB221_03645.
Step 4: L-Homoserine <=> O-Succinyl-L-homoserine. Succinyl-CoA + L-Homoserine <=> CoA + O-Succinyl-L-homoserine (R01777, EC 2.3.1.46). Catalysed by homoserine O-acetyltransferase/O-succinyltransferase: KB221_03655, KB221_07565.
Step 5: O-Succinyl-L-homoserine <=> L-Cystathionine. O-Succinyl-L-homoserine + L-Cysteine <=> L-Cystathionine + Succinate (R03260, EC 2.5.1.48). Catalysed by cystathionine gamma-synthase: metB (KB221_03650).
Step 6: From the product of step 3: L-Homoserine <=> O-Phospho-L-homoserine. Reaction R01771. No gene is listed for this step.
Step 7: O-Phospho-L-homoserine <=> L-Cystathionine. Reaction R13363. No gene is listed for this step.
Step 8: L-Cystathionine <=> L-Homocysteine. L-Cystathionine + H2O <=> L-Homocysteine + Ammonia + Pyruvate (R01286, EC 4.4.1.13). Catalysed by cysteine-S-conjugate beta-lyase: metC (KB221_10035).
Step 9: L-Homocysteine <=> L-Methionine. 5-Methyltetrahydrofolate + L-Homocysteine <=> Tetrahydrofolate + L-Methionine (R00946, EC 2.1.1.13). Catalysed by 5-methyltetrahydrofolate--homocysteine methyltransferase: metH (KB221_06040), KB221_06045.

PreQ1 biosynthesis, GTP => 7-Aminomethyl-7-deazaguanine (module M00988, complete in this genome)
Step 1: GTP <=> Formamidopyrimidine nucleoside triphosphate. Reaction R00428 (folE), as in step 1 of module M00126.
Step 2: Formamidopyrimidine nucleoside triphosphate <=> 2,5-Diaminopyrimidine nucleoside triphosphate. Reaction R05046 (folE), as in step 2 of module M00126.
Step 3: 2,5-Diaminopyrimidine nucleoside triphosphate <=> 2,5-Diamino-6-(5'-triphosphoryl-3',4'-trihydroxy-2'-oxopentyl)-amino-4-oxopyrimidine. Reaction R05048 (folE), as in step 3 of module M00126.
Step 4: 2,5-Diamino-6-(5'-triphosphoryl-3',4'-trihydroxy-2'-oxopentyl)-amino-4-oxopyrimidine <=> 7,8-Dihydroneopterin 3'-triphosphate. Reaction R04639 (folE), as in step 4 of module M00126.
Step 5: 7,8-Dihydroneopterin 3'-triphosphate <=> 6-Carboxy-5,6,7,8-tetrahydropterin. 7,8-Dihydroneopterin 3'-triphosphate + H2O <=> 6-Carboxy-5,6,7,8-tetrahydropterin + Acetaldehyde + Triphosphate (R09959, EC 4.1.2.50). Catalysed by 6-pyruvoyltetrahydropterin/6-carboxytetrahydropterin synthase: KB221_07975.
Step 6: 6-Carboxy-5,6,7,8-tetrahydropterin <=> 7-Carboxy-7-carbaguanine. 6-Carboxy-5,6,7,8-tetrahydropterin <=> 7-Carboxy-7-carbaguanine + Ammonia (R10002, EC 4.3.99.3). Catalysed by 7-carboxy-7-deazaguanine synthase: queE (KB221_07970).
Step 7: 7-Carboxy-7-carbaguanine <=> 7-Cyano-7-carbaguanine. 2 ATP + Ammonia + 7-Carboxy-7-carbaguanine <=> 2 AMP + 2 Diphosphate + 7-Cyano-7-carbaguanine (R09978, EC 6.3.4.20). Catalysed by 7-cyano-7-deazaguanine synthase: queC (KB221_07965).
Step 8: 7-Cyano-7-carbaguanine <=> 7-Aminomethyl-7-carbaguanine. 7-Aminomethyl-7-carbaguanine + 2 NADP+ <=> 7-Cyano-7-carbaguanine + 2 NADPH + 2 H+ (R07605, EC 1.7.1.13). Catalysed by 7-cyano-7-deazaguanine reductase: queF (KB221_05700).

Shikimate pathway, phosphoenolpyruvate + erythrose-4P => chorismate (module M00022, complete in this genome)
Step 1: Phosphoenolpyruvate + D-Erythrose 4-phosphate <=> 2-Dehydro-3-deoxy-D-arabino-heptonate 7-phosphate. Phosphoenolpyruvate + D-Erythrose 4-phosphate + H2O <=> 2-Dehydro-3-deoxy-D-arabino-heptonate 7-phosphate + Orthophosphate (R01826, EC 2.5.1.54). Catalysed by 3-deoxy-7-phosphoheptulonate synthase: KB221_06535.
Step 2: 2-Dehydro-3-deoxy-D-arabino-heptonate 7-phosphate <=> 3-Dehydroquinate. 2-Dehydro-3-deoxy-D-arabino-heptonate 7-phosphate <=> 3-Dehydroquinate + Orthophosphate (R03083, EC 4.2.3.4). Catalysed by 3-dehydroquinate synthase: aroB (KB221_09835).
Step 3: 3-Dehydroquinate <=> 3-Dehydroshikimate. 3-Dehydroquinate <=> 3-Dehydroshikimate + H2O (R03084, EC 4.2.1.10). Catalysed by 3-dehydroquinate dehydratase II: aroQ (KB221_09065).
Step 4: 3-Dehydroshikimate <=> Shikimate. Shikimate + NADP+ <=> 3-Dehydroshikimate + NADPH + H+ (R02413, EC 1.1.1.25). Catalysed by shikimate dehydrogenase: KB221_01140.
Step 5: Shikimate <=> Shikimate 3-phosphate. ATP + Shikimate <=> ADP + Shikimate 3-phosphate (R02412, EC 2.7.1.71). Catalysed by shikimate kinase: KB221_09840.
Step 6: Shikimate 3-phosphate <=> 5-O-(1-Carboxyvinyl)-3-phosphoshikimate. Phosphoenolpyruvate + Shikimate 3-phosphate <=> Orthophosphate + 5-O-(1-Carboxyvinyl)-3-phosphoshikimate (R03460, EC 2.5.1.19). Catalysed by 3-phosphoshikimate 1-carboxyvinyltransferase: aroA (KB221_14375).
Step 7: 5-O-(1-Carboxyvinyl)-3-phosphoshikimate <=> Chorismate. 5-O-(1-Carboxyvinyl)-3-phosphoshikimate <=> Chorismate + Orthophosphate (R01714, EC 4.2.3.5). Catalysed by chorismate synthase: aroC (KB221_05970).

UDP-MurNAc biosynthesis, Fru-6P => UDP-MurNAc (module M00995, complete in this genome)
Step 1: D-Fructose 6-phosphate <=> D-Glucosamine 6-phosphate. L-Glutamine + D-Fructose 6-phosphate <=> L-Glutamate + D-Glucosamine 6-phosphate (R00768, EC 2.6.1.16). Catalysed by glutamine---fructose-6-phosphate transaminase (isomerizing): glmS (KB221_02690).
Step 2: D-Glucosamine 6-phosphate <=> alpha-D-Glucosamine 1-phosphate. alpha-D-Glucosamine 1-phosphate <=> D-Glucosamine 6-phosphate (R02060, EC 5.4.2.10). Catalysed by phosphoglucosamine mutase: glmM (KB221_02695).
Step 3: alpha-D-Glucosamine 1-phosphate <=> N-Acetyl-alpha-D-glucosamine 1-phosphate. Acetyl-CoA + alpha-D-Glucosamine 1-phosphate <=> CoA + N-Acetyl-alpha-D-glucosamine 1-phosphate (R05332, EC 2.3.1.157). Catalysed by bifunctional UDP-N-acetylglucosamine pyrophosphorylase / glucosamine-1-phosphate N-acetyltransferase: glmU (KB221_06515).
Step 4: N-Acetyl-alpha-D-glucosamine 1-phosphate <=> UDP-N-acetyl-alpha-D-glucosamine. UTP + N-Acetyl-alpha-D-glucosamine 1-phosphate <=> Diphosphate + UDP-N-acetyl-alpha-D-glucosamine (R00416, EC 2.7.7.23). Catalysed by bifunctional UDP-N-acetylglucosamine pyrophosphorylase / glucosamine-1-phosphate N-acetyltransferase: glmU.
Step 5: UDP-N-acetyl-alpha-D-glucosamine <=> UDP-N-acetyl-3-(1-carboxyvinyl)-D-glucosamine. Phosphoenolpyruvate + UDP-N-acetyl-alpha-D-glucosamine <=> UDP-N-acetyl-3-(1-carboxyvinyl)-D-glucosamine + Orthophosphate (R00660, EC 2.5.1.7). Catalysed by UDP-N-acetylglucosamine 1-carboxyvinyltransferase: murA (KB221_11220).
Step 6: UDP-N-acetyl-3-(1-carboxyvinyl)-D-glucosamine <=> UDP-N-acetylmuramate. UDP-N-acetylmuramate + NAD+ <=> UDP-N-acetyl-3-(1-carboxyvinyl)-D-glucosamine + NADH + H+ (R03191, EC 1.3.1.98). Catalysed by UDP-N-acetylmuramate dehydrogenase: murB (KB221_05490). Alternatively: UDP-N-acetylmuramate + NADP+ <=> UDP-N-acetyl-3-(1-carboxyvinyl)-D-glucosamine + NADPH + H+ (R03192, EC 1.3.1.98). Catalysed by UDP-N-acetylmuramate dehydrogenase: murB.

Tryptophan biosynthesis, chorismate => tryptophan (module M00023, complete in this genome)
Step 1: Chorismate <=> Anthranilate. Chorismate + Ammonia <=> Anthranilate + Pyruvate + H2O (R00985, EC 4.1.3.27). Catalysed by anthranilate synthase component I: trpE (KB221_06970); anthranilate synthase component II: KB221_06960. Alternatively: Chorismate + L-Glutamine <=> Anthranilate + Pyruvate + L-Glutamate (R00986, EC 4.1.3.27). Catalysed by anthranilate synthase component I: trpE; anthranilate synthase component II: KB221_06960.
Step 2: Anthranilate <=> N-(5-Phospho-D-ribosyl)anthranilate. N-(5-Phospho-D-ribosyl)anthranilate + Diphosphate <=> Anthranilate + 5-Phospho-alpha-D-ribose 1-diphosphate (R01073, EC 2.4.2.18). Catalysed by anthranilate phosphoribosyltransferase: trpD (KB221_06955).
Step 3: N-(5-Phospho-D-ribosyl)anthranilate <=> 1-(2-Carboxyphenylamino)-1-deoxy-D-ribulose 5-phosphate (R03509, EC 5.3.1.24). Catalysed by phosphoribosylanthranilate isomerase: KB221_01480.
Step 4: 1-(2-Carboxyphenylamino)-1-deoxy-D-ribulose 5-phosphate <=> Indoleglycerol phosphate. 1-(2-Carboxyphenylamino)-1-deoxy-D-ribulose 5-phosphate <=> Indoleglycerol phosphate + CO2 + H2O (R03508, EC 4.1.1.48). Catalysed by indole-3-glycerol phosphate synthase: trpC (KB221_06950).
Step 5: Indoleglycerol phosphate <=> L-Tryptophan. L-Serine + Indoleglycerol phosphate <=> L-Tryptophan + D-Glyceraldehyde 3-phosphate + H2O (R02722, EC 4.2.1.20). Catalysed by tryptophan synthase alpha chain: trpA (KB221_01495); tryptophan synthase beta chain: trpB (KB221_01485).

Glyoxylate cycle (module M00012, complete in this genome)
Step 1: Acetyl-CoA + Oxaloacetate <=> Citrate. Reaction R00351 (gltA, KB221_14460), as in step 1 of module M00009.
Step 2: Citrate <=> cis-Aconitate. Reaction R01325 (acnA), as in step 2 of module M00009.
Step 3: cis-Aconitate <=> Isocitrate. Reaction R01900 (acnA), as in step 2 of module M00009.
Step 4: Isocitrate <=> Glyoxylate. Isocitrate <=> Succinate + Glyoxylate (R00479, EC 4.1.3.1). Catalysed by isocitrate/methylisocitrate lyase: aceA (KB221_10345).
Step 5: Acetyl-CoA + Glyoxylate <=> (S)-Malate. (S)-Malate + CoA <=> Acetyl-CoA + H2O + Glyoxylate (R00472, EC 2.3.3.9). Catalysed by malate synthase: KB221_03930.
Step 6: (S)-Malate <=> Oxaloacetate. Reaction R00342 (mdh), as in step 10 of module M00009.

Pyrimidine deoxyribonucleotide biosynthesis, UDP => dTTP (module M00938, complete in this genome)
Step 1: UDP <=> dUDP. Reaction R02018 (KB221_02890, KB221_09095, KB221_02920), as in step 7 of module M00053.
Step 2: dUDP <=> dUTP. Reaction R02331 (ndk), as in step 8 of module M00053.
Step 3: dUTP <=> dUMP. dUTP + H2O <=> dUMP + Diphosphate (R02100, EC 3.6.1.23). Catalysed by dUTP diphosphatase: dut (KB221_01020).
Step 4: dUMP <=> dTMP. dUMP + 5,10-Methylenetetrahydrofolate <=> Dihydrofolate + dTMP (R02101, EC 2.1.1.45). Catalysed by thymidylate synthase: KB221_08165.
Step 5: dTMP <=> dTDP. ATP + dTMP <=> ADP + dTDP (R02094, EC 2.7.4.9). Catalysed by dTMP kinase: tmk (KB221_07545).
Step 6: dTDP <=> dTTP. ATP + dTDP <=> ADP + dTTP (R02093, EC 2.7.4.6). Catalysed by nucleoside-diphosphate kinase: ndk.

Ornithine biosynthesis, glutamate => ornithine (module M00028, complete in this genome)
Step 1: L-Glutamate <=> N-Acetyl-L-glutamate. Acetyl-CoA + L-Glutamate <=> CoA + N-Acetyl-L-glutamate (R00259, EC 2.3.1.1). Catalysed by glutamate N-acetyltransferase / amino-acid N-acetyltransferase: argJ (KB221_02280).
Step 2: N-Acetyl-L-glutamate <=> N-Acetyl-L-glutamate 5-phosphate. ATP + N-Acetyl-L-glutamate <=> ADP + N-Acetyl-L-glutamate 5-phosphate (R02649, EC 2.7.2.8). Catalysed by acetylglutamate kinase: argB (KB221_14840).
Step 3: N-Acetyl-L-glutamate 5-phosphate <=> N-Acetyl-L-glutamate 5-semialdehyde. N-Acetyl-L-glutamate 5-semialdehyde + Orthophosphate + NADP+ <=> N-Acetyl-L-glutamate 5-phosphate + NADPH + H+ (R03443, EC 1.2.1.38). Catalysed by N-acetyl-gamma-glutamyl-phosphate reductase: argC (KB221_10120).
Step 4: N-Acetyl-L-glutamate 5-semialdehyde <=> N-Acetylornithine. N-Acetylornithine + 2-Oxoglutarate <=> N-Acetyl-L-glutamate 5-semialdehyde + L-Glutamate (R02283, EC 2.6.1.11). Catalysed by acetylornithine/N-succinyldiaminopimelate aminotransferase: KB221_14990.
Step 5: N-Acetylornithine <=> L-Ornithine. N-Acetylornithine + L-Glutamate <=> L-Ornithine + N-Acetyl-L-glutamate (R02282, EC 2.3.1.35). Catalysed by glutamate N-acetyltransferase / amino-acid N-acetyltransferase: argJ.

Guanine ribonucleotide biosynthesis, IMP => GDP,GTP (module M00050, complete in this genome)
Step 1: IMP <=> Xanthosine 5'-phosphate. IMP + NAD+ + H2O <=> Xanthosine 5'-phosphate + NADH + H+ (R01130, EC 1.1.1.205). Catalysed by IMP dehydrogenase: guaB (KB221_09715).
Step 2: Xanthosine 5'-phosphate <=> GMP. ATP + Xanthosine 5'-phosphate + Ammonia <=> AMP + Diphosphate + GMP (R01230, EC 6.3.5.2). Catalysed by GMP synthase (glutamine-hydrolysing): guaA (KB221_09695). Alternatively: ATP + Xanthosine 5'-phosphate + L-Glutamine + H2O <=> AMP + Diphosphate + GMP + L-Glutamate (R01231, EC 6.3.5.2). Catalysed by GMP synthase (glutamine-hydrolysing): guaA.
Step 3: GMP <=> GDP. ATP + GMP <=> ADP + GDP (R00332, EC 2.7.4.8). Catalysed by guanylate kinase: gmk (KB221_09270).
Step 4: GDP <=> GTP. ATP + GDP <=> ADP + GTP (R00330, EC 2.7.4.6). Catalysed by nucleoside-diphosphate kinase: ndk.

Pyrimidine ribonucleotide biosynthesis, UMP => UDP/UTP,CDP/CTP (module M00052, complete in this genome)
Step 1: UMP <=> UDP. ATP + UMP <=> ADP + UDP (R00158, EC 2.7.4.22). Catalysed by uridylate kinase: pyrH (KB221_06855).
Step 2: UDP <=> UTP. ATP + UDP <=> ADP + UTP (R00156, EC 2.7.4.6). Catalysed by nucleoside-diphosphate kinase: ndk.
Step 3: UTP <=> CTP. ATP + UTP + Ammonia <=> ADP + Orthophosphate + CTP (R00571, EC 6.3.4.2). Catalysed by CTP synthase: KB221_06990. Alternatively: ATP + UTP + L-Glutamine + H2O <=> ADP + Orthophosphate + CTP + L-Glutamate (R00573, EC 6.3.4.2). Catalysed by CTP synthase: KB221_06990.
Step 4: CTP <=> CDP. ATP + CDP <=> ADP + CTP (R00570, EC 2.7.4.6). Catalysed by nucleoside-diphosphate kinase: ndk.

NAD biosynthesis, aspartate => quinolinate => NAD (module M00115, complete in this genome)
Step 1: L-Aspartate <=> Iminoaspartate. L-Aspartate + Oxygen <=> Iminoaspartate + Hydrogen peroxide (R00481, EC 1.4.3.16). Catalysed by L-aspartate oxidase: KB221_04025.
Step 2: Iminoaspartate <=> Quinolinate. Quinolinate + 2 H2O + Orthophosphate <=> Iminoaspartate + Glycerone phosphate (R04292, EC 2.5.1.72). Catalysed by quinolinate synthase: nadA (KB221_04015).
Step 3: Quinolinate <=> Nicotinate D-ribonucleotide. Nicotinate D-ribonucleotide + Diphosphate + CO2 <=> Quinolinate + 5-Phospho-alpha-D-ribose 1-diphosphate (R03348, EC 2.4.2.19). Catalysed by nicotinate-nucleotide pyrophosphorylase (carboxylating): nadC (KB221_04030).
Step 4: Nicotinate D-ribonucleotide <=> Deamino-NAD+. ATP + Nicotinate D-ribonucleotide <=> Diphosphate + Deamino-NAD+ (R03005, EC 2.7.7.18). Catalysed by nicotinate-nucleotide adenylyltransferase: KB221_02145.
Step 5: Deamino-NAD+ <=> NAD+. ATP + Deamino-NAD+ + L-Glutamine + H2O <=> AMP + Diphosphate + NAD+ + L-Glutamate (R00257, EC 6.3.5.1). Catalysed by NAD+ synthase (glutamine-hydrolysing): KB221_01855.

Pentose phosphate pathway, non-oxidative phase, fructose-6P => ribose-5P (module M00007, complete in this genome)
Step 1: D-Fructose 6-phosphate + D-Glyceraldehyde 3-phosphate <=> D-Erythrose 4-phosphate + D-Xylulose 5-phosphate (R01067, EC 2.2.1.1). Catalysed by transketolase: tkt (KB221_04715).
Step 2: D-Erythrose 4-phosphate + D-Fructose 6-phosphate <=> Sedoheptulose 7-phosphate + D-Glyceraldehyde 3-phosphate. Sedoheptulose 7-phosphate + D-Glyceraldehyde 3-phosphate <=> D-Erythrose 4-phosphate + D-Fructose 6-phosphate (R08575, EC 2.2.1.2). Catalysed by transaldolase: fsa (KB221_02055).
Step 3: Sedoheptulose 7-phosphate + D-Glyceraldehyde 3-phosphate <=> D-Ribose 5-phosphate + D-Xylulose 5-phosphate (R01641, EC 2.2.1.1). Catalysed by transketolase: tkt.
Step 4: D-Xylulose 5-phosphate <=> D-Ribulose 5-phosphate. D-Ribulose 5-phosphate <=> D-Xylulose 5-phosphate (R01529, EC 5.1.3.1). Catalysed by ribulose-phosphate 3-epimerase: rpe (KB221_01290).
Step 5: D-Ribulose 5-phosphate <=> D-Ribose 5-phosphate. D-Ribose 5-phosphate <=> D-Ribulose 5-phosphate (R01056, EC 5.3.1.6). Catalysed by ribose 5-phosphate isomerase A: rpiA (KB221_06520).

Coenzyme A biosynthesis, pantothenate => CoA (module M00120, complete in this genome)
Step 1: Pantothenate <=> D-4'-Phosphopantothenate. ATP + Pantothenate <=> ADP + D-4'-Phosphopantothenate (R03018, EC 2.7.1.33). Catalysed by type III pantothenate kinase: KB221_06845.
Step 2: D-4'-Phosphopantothenate <=> (R)-4'-Phosphopantothenoyl-L-cysteine. CTP + D-4'-Phosphopantothenate + L-Cysteine <=> CMP + Diphosphate + (R)-4'-Phosphopantothenoyl-L-cysteine (R04231, EC 6.3.2.5). Catalysed by phosphopantothenoylcysteine decarboxylase / phosphopantothenate---cysteine ligase: coaBC (KB221_01025).
Step 3: (R)-4'-Phosphopantothenoyl-L-cysteine <=> Pantetheine 4'-phosphate. (R)-4'-Phosphopantothenoyl-L-cysteine <=> Pantetheine 4'-phosphate + CO2 (R03269, EC 4.1.1.36). Catalysed by phosphopantothenoylcysteine decarboxylase / phosphopantothenate---cysteine ligase: coaBC.
Step 4: Pantetheine 4'-phosphate <=> Dephospho-CoA. ATP + Pantetheine 4'-phosphate <=> Diphosphate + Dephospho-CoA (R03035, EC 2.7.7.3). Catalysed by pantetheine-phosphate adenylyltransferase: coaD (KB221_07785).
Step 5: Dephospho-CoA <=> CoA. ATP + Dephospho-CoA <=> ADP + CoA (R00130, EC 2.7.1.24). Catalysed by dephospho-CoA kinase: coaE (KB221_01135).

Methionine degradation (module M00035, complete in this genome)
Step 1: L-Methionine <=> S-Adenosyl-L-methionine. Orthophosphate + Diphosphate + S-Adenosyl-L-methionine <=> ATP + L-Methionine + H2O (R00177, EC 2.5.1.6). Catalysed by S-adenosylmethionine synthetase: metK (KB221_15205).
Step 2: S-Adenosyl-L-methionine <=> S-Adenosyl-L-homocysteine. S-Adenosyl-L-methionine + DNA cytosine <=> S-Adenosyl-L-homocysteine + 5-Methylcytosine in DNA (R04858, EC 2.1.1.37). Catalysed by DNA (cytosine-5)-methyltransferase 1: KB221_02860.
Step 3: S-Adenosyl-L-homocysteine <=> L-Homocysteine. S-Adenosyl-L-homocysteine + H2O <=> Adenosine + L-Homocysteine (R00192, EC 3.13.2.1). Catalysed by adenosylhomocysteinase: ahcY (KB221_00270).
Step 4: L-Serine + L-Homocysteine <=> L-Cystathionine. L-Serine + L-Homocysteine <=> L-Cystathionine + H2O (R01290, EC 4.2.1.22). Catalysed by cystathionine beta-synthase: KB221_05635.

Adenine ribonucleotide biosynthesis, IMP => ADP,ATP (module M00049, complete in this genome)
Step 1: IMP <=> N6-(1,2-Dicarboxyethyl)-AMP. GTP + IMP + L-Aspartate <=> GDP + Orthophosphate + N6-(1,2-Dicarboxyethyl)-AMP (R01135, EC 6.3.4.4). Catalysed by adenylosuccinate synthase: KB221_04625.
Step 2: N6-(1,2-Dicarboxyethyl)-AMP <=> AMP. N6-(1,2-Dicarboxyethyl)-AMP <=> Fumarate + AMP (R01083, EC 4.3.2.2). Catalysed by adenylosuccinate lyase: purB.
Step 3: AMP <=> ADP. ATP + AMP <=> 2 ADP (R00127, EC 2.7.4.3). Catalysed by adenylate kinase: KB221_10930.
Step 4: ADP <=> ATP. ATP + NDP <=> ADP + Nucleoside triphosphate (R00331, EC 2.7.4.6). Catalysed by nucleoside-diphosphate kinase: ndk.

Histidine degradation, histidine => N-formiminoglutamate => glutamate (module M00045, complete in this genome)
Step 1: L-Histidine <=> Urocanate. L-Histidine <=> Urocanate + Ammonia (R01168, EC 4.3.1.3). Catalysed by histidine ammonia-lyase: hutH (KB221_06215).
Step 2: Urocanate <=> 4-Imidazolone-5-propanoate. 4-Imidazolone-5-propanoate <=> Urocanate + H2O (R02914, EC 4.2.1.49). Catalysed by urocanate hydratase: KB221_06220.
Step 3: 4-Imidazolone-5-propanoate <=> N-Formimino-L-glutamate. 4-Imidazolone-5-propanoate + H2O <=> N-Formimino-L-glutamate (R02288, EC 3.5.2.7). Catalysed by imidazolonepropionase: hutI (KB221_06230).
Step 4: N-Formimino-L-glutamate <=> N-Formyl-L-glutamate. Reaction R02286. No gene is listed for this step.
Step 5: N-Formyl-L-glutamate <=> L-Glutamate. Reaction R00525. No gene is listed for this step.
* Alternative to steps 4-5: N-Formimino-L-glutamate <=> L-Glutamate. N-Formimino-L-glutamate + H2O <=> L-Glutamate + Formamide (R02285, EC 3.5.3.8). Catalysed by formiminoglutamase: KB221_06225.

Entner-Doudoroff pathway, glucose-6P => glyceraldehyde-3P + pyruvate (module M00008, complete in this genome)
Step 1: beta-D-Glucose 6-phosphate <=> D-Glucono-1,5-lactone 6-phosphate. beta-D-Glucose 6-phosphate + NADP+ <=> D-Glucono-1,5-lactone 6-phosphate + NADPH + H+ (R02736, EC 1.1.1.363, 1.1.1.49). Catalysed by glucose-6-phosphate 1-dehydrogenase: zwf (KB221_03245).
Step 2: D-Glucono-1,5-lactone 6-phosphate <=> 6-Phospho-D-gluconate. D-Glucono-1,5-lactone 6-phosphate + H2O <=> 6-Phospho-D-gluconate (R02035, EC 3.1.1.31). Catalysed by 6-phosphogluconolactonase: pgl (KB221_03240).
Step 3: 6-Phospho-D-gluconate <=> 2-Dehydro-3-deoxy-6-phospho-D-gluconate. 6-Phospho-D-gluconate <=> 2-Dehydro-3-deoxy-6-phospho-D-gluconate + H2O (R02036, EC 4.2.1.12). Catalysed by phosphogluconate dehydratase: edd (KB221_03235).
Step 4: 2-Dehydro-3-deoxy-6-phospho-D-gluconate <=> D-Glyceraldehyde 3-phosphate + Pyruvate (R05605, EC 4.1.2.14). Catalysed by 2-dehydro-3-deoxyphosphogluconate aldolase / (4S)-4-hydroxy-2-oxoglutarate aldolase: KB221_03185.

Glycine cleavage system (module M00621, complete in this genome)
Step 1: Glycine + Lipoylprotein <=> [Protein]-S8-aminomethyldihydrolipoyllysine + CO2 (R03425, EC 1.4.4.2). Catalysed by glycine cleavage system P protein (glycine dehydrogenase) subunit 1: gcvPA (KB221_12770); glycine cleavage system P protein (glycine dehydrogenase) subunit 2: gcvPB (KB221_12775).
Step 2: [Protein]-S8-aminomethyldihydrolipoyllysine + Tetrahydrofolate <=> Dihydrolipoylprotein + 5,10-Methylenetetrahydrofolate + Ammonia (R04125, EC 2.1.2.10). Catalysed by glycine cleavage system T protein (aminomethyltransferase): gcvT (KB221_12760).
Step 3: Dihydrolipoylprotein <=> Lipoylprotein. Dihydrolipoylprotein + NAD+ <=> Lipoylprotein + NADH + H+ (R03815, EC 1.8.1.4). Catalysed by dihydrolipoyl dehydrogenase: lpdA.
Step 4: From the substrate of step 2: Glycine + Tetrahydrofolate <=> Ammonia + 5,10-Methylenetetrahydrofolate. Glycine + Tetrahydrofolate + NAD+ <=> 5,10-Methylenetetrahydrofolate + Ammonia + CO2 + NADH + H+ (R01221, EC 1.4.1.27). Catalysed by glycine cleavage system P protein (glycine dehydrogenase) subunit 1: gcvPA; glycine cleavage system P protein (glycine dehydrogenase) subunit 2: gcvPB; dihydrolipoyl dehydrogenase: lpdA; glycine cleavage system T protein (aminomethyltransferase): gcvT; glycine cleavage system H protein: gcvH (KB221_12765).

Fatty acid biosynthesis, initiation (module M00082, complete in this genome)
Step 1: Acetyl-CoA <=> Malonyl-CoA. ATP + Acetyl-CoA + HCO3- <=> ADP + Orthophosphate + Malonyl-CoA (R00742, EC 6.4.1.2). Catalysed by acetyl-CoA carboxylase, biotin carboxylase subunit: accC (KB221_09075); acetyl-CoA carboxylase carboxyl transferase subunit alpha: KB221_09850; acetyl-CoA carboxylase carboxyl transferase subunit beta: KB221_01500; acetyl-CoA carboxylase biotin carboxyl carrier protein: accB (KB221_09070).
Step 2: Malonyl-CoA <=> Malonyl-[acyl-carrier protein]. Malonyl-CoA + Acyl-carrier protein <=> CoA + Malonyl-[acyl-carrier protein] (R01626, EC 2.3.1.39). Catalysed by [acyl-carrier-protein] S-malonyltransferase: fabD (KB221_09305).
Step 3: From the substrate of step 1: Acetyl-CoA <=> Acetyl-[acyl-carrier protein]. Reaction R01624. No gene is listed for this step.
Step 4: Acetyl-[acyl-carrier protein] + Malonyl-[acyl-carrier protein] <=> Acetoacetyl-[acp]. Reaction R04355 (fabB, fabF), as in step 1 of module M00083.
* Alternative to steps 3-4: Acetyl-CoA + Malonyl-[acyl-carrier protein] <=> Acetoacetyl-[acp]. Acetyl-CoA + Malonyl-[acyl-carrier protein] <=> Acetoacetyl-[acp] + CoA + CO2 (R10707, EC 2.3.1.180). Catalysed by 3-oxoacyl-[acyl-carrier-protein] synthase III: KB221_05615, KB221_07690.

Lipoic acid biosynthesis, plants and bacteria, octanoyl-ACP => dihydrolipoyl-E2/H (module M00881, complete in this genome)
Step 1: Octanoyl-[acp] <=> [Lipoyl-carrier protein E2]-N6-octanoyl-L-lysine. Octanoyl-[acp] + Lipoyl-carrier protein E2 <=> [Lipoyl-carrier protein E2]-N6-octanoyl-L-lysine + Acyl-carrier protein (R12427, EC 2.3.1.181). Catalysed by lipoyl(octanoyl) transferase: lipB (KB221_11265).
Step 2: [Lipoyl-carrier protein E2]-N6-octanoyl-L-lysine <=> Enzyme N6-(dihydrolipoyl)lysine. [Lipoyl-carrier protein E2]-N6-octanoyl-L-lysine + [Fe-S] cluster scaffold protein carrying a [4Fe-4S]2+ cluster + 2 S-Adenosyl-L-methionine + 2 Reduced [2Fe-2S] ferredoxin + 8 H+ <=> Enzyme N6-(dihydrolipoyl)lysine + [Fe-S] cluster scaffold protein + 2 Hydrogen sulfide + 4 Fe2+ + 2 L-Methionine + 2 5'-Deoxyadenosine + 2 Oxidized [2Fe-2S] ferredoxin (R12423, EC 2.8.1.8). Catalysed by lipoyl synthase: lipA (KB221_09495).
Step 3: From the substrate of step 1: Octanoyl-[acp] <=> [Glycine cleavage system H]-N6-octanoyl-L-lysine. Octanoyl-[acp] + Glycine cleavage system H <=> [Glycine cleavage system H]-N6-octanoyl-L-lysine + Acyl-carrier protein (R12428, EC 2.3.1.181). Catalysed by lipoyl(octanoyl) transferase: lipB.
Step 4: [Glycine cleavage system H]-N6-octanoyl-L-lysine <=> Dihydrolipoylprotein. [Glycine cleavage system H]-N6-octanoyl-L-lysine + [Fe-S] cluster scaffold protein carrying a [4Fe-4S]2+ cluster + 2 S-Adenosyl-L-methionine + 2 Reduced [2Fe-2S] ferredoxin + 8 H+ <=> Dihydrolipoylprotein + [Fe-S] cluster scaffold protein + 2 Hydrogen sulfide + 4 Fe2+ + 2 L-Methionine + 2 5'-Deoxyadenosine + 2 Oxidized [2Fe-2S] ferredoxin (R12424, EC 2.8.1.8). Catalysed by lipoyl synthase: lipA.

Propanoyl-CoA metabolism, propanoyl-CoA => succinyl-CoA (module M00741, complete in this genome)
Step 1: Propanoyl-CoA <=> (S)-Methylmalonyl-CoA. ATP + Propanoyl-CoA + HCO3- <=> ADP + Orthophosphate + (S)-Methylmalonyl-CoA (R01859, EC 6.4.1.3). Catalysed by propionyl-CoA carboxylase alpha subunit: KB221_11255; propionyl-CoA carboxylase beta subunit: KB221_10790.
Step 2: (S)-Methylmalonyl-CoA <=> (R)-Methylmalonyl-CoA. (R)-Methylmalonyl-CoA <=> (S)-Methylmalonyl-CoA (R02765, EC 5.1.99.1). Catalysed by methylmalonyl-CoA/ethylmalonyl-CoA epimerase: mce (KB221_08785).
Step 3: (R)-Methylmalonyl-CoA <=> Succinyl-CoA (R00833, EC 5.4.99.2). Catalysed by methylmalonyl-CoA mutase: KB221_00145, scpA (KB221_00150).

UDP-Glc biosynthesis, Glc => UDP-Glc (module M00549, complete in this genome)
Step 1: alpha-D-Glucose <=> alpha-D-Glucose 6-phosphate. ATP + alpha-D-Glucose <=> ADP + alpha-D-Glucose 6-phosphate (R01786, EC 2.7.1.2). Catalysed by glucokinase: glk (KB221_03230).
Step 2: alpha-D-Glucose 6-phosphate <=> D-Glucose 1-phosphate. D-Glucose 1-phosphate <=> alpha-D-Glucose 6-phosphate (R00959, EC 5.4.2.2). Catalysed by phosphomannomutase / phosphoglucomutase: KB221_02710.
Step 3: D-Glucose 1-phosphate <=> UDP-glucose. UTP + D-Glucose 1-phosphate <=> Diphosphate + UDP-glucose (R00289, EC 2.7.7.9). Catalysed by UTP--glucose-1-phosphate uridylyltransferase: galU (KB221_02685).

Arginine biosynthesis, ornithine => arginine (module M00844, complete in this genome)
Step 1: Carbamoyl phosphate + L-Ornithine <=> L-Citrulline. Carbamoyl phosphate + L-Ornithine <=> Orthophosphate + L-Citrulline (R01398, EC 2.1.3.3). Catalysed by ornithine carbamoyltransferase: argF (KB221_14985).
Step 2: L-Citrulline + L-Aspartate <=> N-(L-Arginino)succinate. ATP + L-Citrulline + L-Aspartate <=> AMP + Diphosphate + N-(L-Arginino)succinate (R01954, EC 6.3.4.5). Catalysed by argininosuccinate synthase: KB221_01350.
Step 3: N-(L-Arginino)succinate <=> L-Arginine + Fumarate. N-(L-Arginino)succinate <=> Fumarate + L-Arginine (R01086, EC 4.3.2.1). Catalysed by argininosuccinate lyase: argH (KB221_14880).

Cysteine biosynthesis, serine => cysteine (module M00021, complete in this genome)
Step 1: L-Serine <=> O-Acetyl-L-serine. L-Serine + Acetyl-CoA <=> O-Acetyl-L-serine + CoA (R00586, EC 2.3.1.30). Catalysed by serine O-acetyltransferase: cysE (KB221_06245).
Step 2: O-Acetyl-L-serine + Hydrogen sulfide <=> L-Cysteine. O-Acetyl-L-serine + Hydrogen sulfide <=> L-Cysteine + Acetate (R00897, EC 2.5.1.47). Catalysed by cysteine synthase: cysK (KB221_04435).

Glutathione biosynthesis, glutamate => glutathione (module M00118, complete in this genome)
Step 1: L-Glutamate <=> gamma-L-Glutamyl-L-cysteine. ATP + L-Glutamate + L-Cysteine <=> ADP + Orthophosphate + gamma-L-Glutamyl-L-cysteine (R00894, EC 6.3.2.2). Catalysed by glutamate---cysteine ligase: KB221_14045.
Step 2: gamma-L-Glutamyl-L-cysteine <=> Glutathione. ATP + gamma-L-Glutamyl-L-cysteine + Glycine <=> ADP + Orthophosphate + Glutathione (R00497, EC 6.3.2.3). Catalysed by glutathione synthase: gshB (KB221_01665).

CAM (Crassulacean acid metabolism), light (module M00169, complete in this genome)
Step 1: (S)-Malate <=> Pyruvate + CO2. (S)-Malate + NADP+ <=> Pyruvate + CO2 + NADPH + H+ (R00216, EC 1.1.1.40). Catalysed by malate dehydrogenase (oxaloacetate-decarboxylating)(NADP+): KB221_01815.
Step 2: Pyruvate <=> Phosphoenolpyruvate. ATP + Pyruvate + Orthophosphate <=> AMP + Phosphoenolpyruvate + Diphosphate (R00206, EC 2.7.9.1). Catalysed by pyruvate, orthophosphate dikinase: ppdK (KB221_12435).

Proline degradation, proline => glutamate (module M00970, complete in this genome)
Step 1: L-Proline <=> (S)-1-Pyrroline-5-carboxylate. L-Proline + Quinone <=> (S)-1-Pyrroline-5-carboxylate + Hydroquinone (R01253, EC 1.5.5.2). Catalysed by RHH-type transcriptional regulator, proline utilization regulon repressor / proline dehydrogenase / delta 1-pyrroline-5-carboxylate dehydrogenase: putA (KB221_03045).
Step 2: (S)-1-Pyrroline-5-carboxylate <=> L-Glutamate 5-semialdehyde. L-Glutamate 5-semialdehyde <=> (S)-1-Pyrroline-5-carboxylate + H2O (R03314). Non-enzymatic.
Step 3: L-Glutamate 5-semialdehyde <=> L-Glutamate. L-Glutamate 5-semialdehyde + NADP+ + H2O <=> L-Glutamate + NADPH + H+ (R13148, EC 1.2.1.88). Catalysed by RHH-type transcriptional regulator, proline utilization regulon repressor / proline dehydrogenase / delta 1-pyrroline-5-carboxylate dehydrogenase: putA.

UDP-GlcA/GalA biosynthesis, UDP-Glc => UDP-GlcA => UDP-GalA (module M00999, complete in this genome)
Step 1: UDP-glucose <=> UDP-glucuronate. UDP-glucose + H2O + 2 NAD+ <=> UDP-glucuronate + 2 NADH + 2 H+ (R00286, EC 1.1.1.22). Catalysed by UDPglucose 6-dehydrogenase: KB221_03560, KB221_14580.
